AGORA2 Escherichia coli p0305293 10: Unassigned
Organism: Escherichia coli p0305293 10
5 reactions and 3 genes.

1. Propanoate:CoA ligase (AMP-forming) irreversible
   ATP + H+ + Propionate => Propinol adenylate + Diphosphate  (cytosol)
   Genes: ECP030529310_RS02045

2. Propinol Adenylate:Coa Ligase (AMP-Forming) Ec:6.2.1.17 Ec:6.2.1.1
   Propinol adenylate + CoA <=> AMP + H+ + Propanoyl-CoA  (cytosol)
   Genes: ECP030529310_RS02045

3. ATP:(R)-Glycerate 3-Phosphotransferase Ec:2.7.1.31
   ATP + D-glycerate => 3-Phospho-D-glycerate + ADP + H+  (cytosol)
   Genes: ECP030529310_RS19550

4. Isocitrate:NADP+ Oxidoreductase (Decarboxylating) Ec:1.1.1.42
   Isocitrate + NADP+ <=> oxalatosuccinate(3-) + H+ + NADPH  (cytosol)
   Genes: ECP030529310_RS16255

5. Oxalosuccinate:NADP+ Oxidoreductase (Decarboxylating) Ec:1.1.1.42
   oxalatosuccinate(3-) + H+ => 2-Oxoglutarate + CO2  (cytosol)
   Genes: ECP030529310_RS16255

Genes: ECP030529310_RS16255, ECP030529310_RS02045, ECP030529310_RS19550